Organism: Neisseria elongata subsp. glycolytica ATCC 29315
Category: Metabolite Pathway / Metabolic
Propagated by homology from SMP0002122

Summary
The degradation of cysteine starts with L-cysteine reacting with l-cysteine desulfhydrase resulting in the release of a hydrogen sulfide, a hydrogen ion and a a 2-aminoprop-2-enoate. The latter compound in turn reacts spontaneously to form a 2-iminopropanoate. This compound in turn reacts spontaneously with water and a hydrogen ion resulting in the release of ammonium and pyruvate.

Pathway: L-Cysteine Degradation (SMP0502214)